A KEGG organism pathway
Organism: Trypanosoma brucei gambiense (Eukaryotes > Protists > Euglenozoa > Kinetoplasts)
Derived from the reference map by orthology, which does not show that the pathway is active here.

[Genes]
* TbgDal_XI6090: signal recognition particle 54 kDa, putative [K03106; EC 3.6.5.4]
* TbgDal_XI7030: SEC61-like (pretranslocation process) protein,putative [K10956]
* TbgDal_III640: protein transport protein sec61 gamma subunit,putative [K07342]
* TbgDal_IX5780: chaperone protein DNAj, putative [K09540]
* TbgDal_XI8650: glucose-regulated protein 78, putative [K09490; EC 5.6.1.10]
* TbgDal_XI8690: glucose-regulated protein 78, putative [K09490; EC 5.6.1.10]
* TbgDal_X18960: signal recognition particle protein, putative [K03108]
* TbgDal_IV1760: hypothetical protein, conserved [K03107]
* TbgDal_XI11120: signal recognition particle receptor alpha subunit, putative [K13431]
* TbgDal_II2260: hypothetical protein, conserved [K12272]
* TbgDal_VI3780: hypothetical protein, conserved [K16365]
* TbgDal_IX2040: hypothetical protein, conserved [K27164]
* TbgDal_V4490: serine peptidase, Clan SF, Family S26A [K13280; EC 3.4.21.89]

The pathway described above: Protein export - Trypanosoma brucei gambiense
KEGG pathway tbg03060
Class: Genetic Information Processing > Folding, sorting and degradation
